Cardiolipin Biosynthesis CL(14:1(7Z)/14:1(7Z)/14:1(7Z)/14:1(7Z)) (SMP0669810)

Organism: Escherichia coli (strain 55989 / EAEC)
Category: Metabolite Pathway / Metabolic
Propagated by homology from SMP0631190

Summary:
Phospholipids are membrane components in E. coli. The major phospholipids of E. coli are phosphatidylethanolamine, phosphatidylglycerol, and cardiolipin. All phospholipids contain sn-glycerol-3-phosphate esterified with fatty acids at the sn-1 and sn-2 positions. The reaction starts from a glycerone phosphate (dihydroxyacetone phosphate) produced in glycolysis. The glycerone phosphate is transformed into an sn-glycerol 3-phosphate (glycerol 3 phosphate) by NADPH-driven glycerol-3-phosphate dehydrogenase. sn-Glycerol 3-phosphate is transformed to a 1-acyl-sn-glycerol 3-phosphate (lysophosphatidic acid). This can be achieved by an sn-glycerol-3-phosphate acyltransferase that interacts either with a long-chain acyl-CoA or with an acyl-[acp]. The 1-acyl-sn-glycerol 3-phosphate is transformed into a 1,2-diacyl-sn-glycerol 3-phosphate (phosphatidic acid) through a 1-acylglycerol-3-phosphate O-acyltransferase. This compound is then converted into a CPD-diacylglycerol through a CTP phosphatidate cytididyltransferase. CPD-diacylglycerol can be transformed either into an L-1-phosphatidylserine or an L-1-phosphatidylglycerol-phosphate through a phosphatidylserine synthase or a phosphatidylglycerophosphate synthase, respectively. The L-1-phosphatidylserine transforms into L-1-phosphatidylethanolamine through a phosphatidylserine decarboxylase. On the other hand, L-1-phosphatidylglycerol-phosphate gets transformed into an L-1-phosphatidyl-glycerol through a phosphatidylglycerophosphatase. These 2 products combine to produce a cardiolipin and an ethanolamine. The L-1 phosphatidyl-glycerol can also interact with cardiolipin synthase resulting in a glycerol and a cardiolipin.

References:
PMID 19165319